A KEGG organism pathway
Organism: Helicobacter pylori Rif1 (Prokaryotes > Bacteria > Campylobacterota > Helicobacter)
The steps and any description are KEGG's general ones. This genome's genes are matched to them by orthology.

## Genes
  rpsA (C695_02025): 30S ribosomal protein S1 [K02945]
  rpsB (C695_08070): 30S ribosomal protein S2 [K02967]
  rpsC (C695_06790): 30S ribosomal protein S3 [K02982]
  rpsD (C695_06695): 30S ribosomal protein S4 [K02986]
  rpsE (C695_06735): 30S ribosomal protein S5 [K02988]
  rpsF (C695_06450): 30S ribosomal protein S6 [K02990]
  C695_06190: 30S ribosomal protein S7 [K02992]
  rpsH (C695_06750): 30S ribosomal protein S8 [K02994]
  rpsI (C695_00405): 30S ribosomal protein S9 [K02996]
  rpsJ (C695_06825): 30S ribosomal protein S10 [K02946]
  C695_06700: 30S ribosomal protein S11 [K02948]
  rpsL (C695_06195): 30S ribosomal protein S12 [K02950]
  rpsM (C695_06705): 30S ribosomal protein S13 [K02952]
  rpsN (C695_06755): 30S ribosomal protein S14 [K02954]
  rpsO (C695_05385): 30S ribosomal protein S15 [K02956]
  rpsP (C695_05950): 30S ribosomal protein S16 [K02959]
  rpsQ (C695_06775): 30S ribosomal protein S17 [K02961]
  rpsR (C695_06440): 30S ribosomal protein S18 [K02963]
  rpsS (C695_06800): 30S ribosomal protein S19 [K02965]
  rpsT (C695_00370): 30S ribosomal protein S20 [K02968]
  rpsU (C695_02900): 30S ribosomal protein S21 [K02970]
  rplA (C695_06225): 50S ribosomal protein L1 [K02863]
  rplB (C695_06805): 50S ribosomal protein L2 [K02886]
  rplC (C695_06820): 50S ribosomal protein L3 [K02906]
  rplD (C695_06815): 50S ribosomal protein L4 [K02926]
  rplE (C695_06760): 50S ribosomal protein L5 [K02931]
  rplF (C695_06745): 50S ribosomal protein L6 [K02933]
  rplL (C695_06215): 50S ribosomal protein L7/L12 [K02935]
  rplI (C695_02645): 50S ribosomal protein L9 [K02939]
  rplJ (C695_06220): 50S ribosomal protein L10 [K02864]
  rplK (C695_06230): 50S ribosomal protein L11 [K02867]
  rplM (C695_00410): 50S ribosomal protein L13 [K02871]
  rplN (C695_06770): 50S ribosomal protein L14 [K02874]
  rplO (C695_06730): 50S ribosomal protein L15 [K02876]
  rplP (C695_06785): 50S ribosomal protein L16 [K02878]
  rplQ (C695_06685): 50S ribosomal protein L17 [K02879]
  rplR (C695_06740): 50S ribosomal protein L18 [K02881]
  rplS (C695_05930): 50S ribosomal protein L19 [K02884]
  rplT (C695_00620): 50S ribosomal protein L20 [K02887]
  rplU (C695_01490): 50S ribosomal protein L21 [K02888]
  rplV (C695_06795): 50S ribosomal protein L22 [K02890]
  rplW (C695_06810): 50S ribosomal protein L23 [K02892]
  rplX (C695_06765): 50S ribosomal protein L24 [K02895]
  C695_07770: 50S ribosomal protein L25/general stress protein Ctc [K02897]
  rpmA (C695_01495): 50S ribosomal protein L27 [K02899]
  rpmB (C695_02525): 50S ribosomal protein L28 [K02902]
  C695_06780: 50S ribosomal protein L29 [K02904]
  rpmE (C695_02850): 50S ribosomal protein L31 [K02909]
  rpmF (C695_00995): 50S ribosomal protein L32 [K02911]
  rpmG (C695_06245): 50S ribosomal protein L33 [K02913]
  rpmH (C695_07510): 50S ribosomal protein L34 [K02914]
  rpmI (C695_00615): 50S ribosomal protein L35 [K02916]
  rpmJ (C695_06710): 50S ribosomal protein L36 [K02919]
  C695_r08343: 16S ribosomal RNA [K01977]
  C695_r08345: 16S ribosomal RNA [K01977]
  C695_r08347: 23S ribosomal RNA [K01980]
  C695_r08349: 23S ribosomal RNA [K01980]
  C695_r08339: 5S ribosomal RNA [K01985]
  C695_r08341: 5S ribosomal RNA [K01985]

Name of this pathway: Ribosome - Helicobacter pylori Rif1
KEGG pathway her03010
Class: Genetic Information Processing > Translation
